Tryptophan metabolism in Azoarcus sp. (strain BH72)
Subsystem of Path2Models BMID000000140289, a genome-scale metabolic model of Azoarcus sp. (strain BH72). It holds 23 reactions and 36 genes.
The model assigns no subsystems; reactions are grouped by the KEGG pathway of their KEGG reaction, so a group may be only a fragment of its pathway. Arrows are two-way because the pipeline did not curate directions.

1. (S)-3-Hydroxybutanoyl-CoA hydro-lyase (MNXR1863_i), EC 4.2.1.-, 4.2.1.116, 4.2.1.17, 4.2.1.55
   H2O + crotonoyl-CoA(4-) ⇌ (S)-3-hydroxybutanoyl-CoA(4-)  (intracellular)
   Genes: azo0465 or azo0790 or azo1927 or azo3043

2. (S)-3-Hydroxybutanoyl-CoA:NAD+ oxidoreductase (MNXR2899_i), EC 1.1.1.157, 1.1.1.211, 1.1.1.35
   H(+) + NADH(2-) + acetoacetyl-CoA(4-) ⇌ (S)-3-hydroxybutanoyl-CoA(4-) + NAD(+)  (intracellular)
   Genes: azo0465 or azo0468 or azo0301 or azo1028 or azo3040

3. 2-oxoadipate dehydrogenase complex (MNXR103_i), EC 1.2.1.52, 1.2.4.2, 1.8.1.4, 2.3.1.61
   CoA + 2-oxoadipate(2-) + NAD(+) ⇌ NADH(2-) + CO(2) + glutaryl-CoA(5-)  (intracellular)
   Genes: azo1555

4. Glutaryl-CoA:(acceptor) 2,3-oxidoreductase (decarboxylating) (MNXR58248_i), EC 1.3.8.6, 1.3.99.7
   CO(2) + crotonoyl-CoA(4-) + a reduced electron-transfer flavoprotein ⇌ Electron-transferring flavoprotein + glutaryl-CoA(5-)  (intracellular)
   Genes: azo1924 or azo1930

5. 2-Amino-3-carboxymuconate semialdehyde carboxy-lyase (MNXR55825_i), EC 4.1.1.45
   2 H(+) + cis,cis-2-amino-3-(3-oxoprop-1-enyl)but-2-enedioate ⇌ CO(2) + 2-aminomuconic 6-semialdehyde  (intracellular)
   Genes: MetaCyc_GCO7_2788_MONOMER

6. 2-Aminomuconate semialdehyde:NAD+ 6-oxidoreductase (MNXR30698_i), EC 1.2.1.32
   H2O + 2-aminomuconic 6-semialdehyde + NAD(+) ⇌ 2 H(+) + NADH(2-) + 2-Aminomuconate  (intracellular)
   Genes: azo2435 or MetaCyc_GCO7_2681_MONOMER

7. 2-aminomuconate aminohydrolase (MNXR56512_i), EC 3.5.99.5
   H(+) + H2O + 2-Aminomuconate ⇌ H(+) + NH4(+) + (3E)-2-oxohex-3-enedioate  (intracellular)

8. 5-Hydroxykynurenamine:oxygen oxidoreductase(deaminating)(flavin-containing) (MNXR280_i), EC 1.4.3.4
   H2O + 5-hydroxykynurenamine + dioxygen ⇌ NH4(+) + H2O + hydrogen peroxide + quinoline-4,6-diol  (intracellular)
   Genes: azo2784

9. 3-Hydroxykynurenamine:oxygen oxidoreductase(deaminating)(flavin-containing) (MNXR54910_i), EC 1.4.3.4
   dioxygen + 3-Hydroxykynurenamine ⇌ NH4(+) + hydrogen peroxide + quinoline-4,8-diol  (intracellular)
   Genes: azo2784

10. 5-Hydroxytryptamine:oxygen oxidoreductase(deaminating)(flavin-containing) (MNXR276_i), EC 1.4.3.21, 1.4.3.22, 1.4.3.4
   H(+) + H2O + serotonin + dioxygen ⇌ H(+) + (5-hydroxyindol-3-yl)acetaldehyde + NH4(+) + hydrogen peroxide  (intracellular)
   Genes: azo2784 or MetaCyc_GCO7_3029_MONOMER

11. 5-Hydroxyindoleacetaldehyde:NAD+ oxidoreductase (MNXR275_i), EC 1.2.1.3
   2 H(+) + NADH(2-) + (5-hydroxyindol-3-yl)acetate ⇌ (5-hydroxyindol-3-yl)acetaldehyde + H2O + NAD(+)  (intracellular)
   Genes: azo0215 or azo2119 or azo2852 or azo2939 or MetaCyc_GCO7_461_MONOMER or MetaCyc_GCO7_3097_MONOMER or MetaCyc_GCO7_3184_MONOMER or MetaCyc_GCO7_3299_MONOMER

12. 5-hydroxyindoleacetaldehyde:oxygen oxidoreductase (MNXR274_i), EC 1.2.3.1
   H(+) + (5-hydroxyindol-3-yl)acetate + hydrogen peroxide ⇌ (5-hydroxyindol-3-yl)acetaldehyde + H2O + dioxygen  (intracellular)
   Genes: azo0215 or azo2119 or azo2852 or azo2939

13. R02670 (MNXR46091_i), EC 1.11.1.21, 1.11.1.6
   2 H(+) + 2 hydrogen peroxide + 2 superoxide + Cinnavalininate ⇌ 2 3-hydroxyanthranilate + 4 dioxygen  (intracellular)
   Genes: azo3768 or azo2989

14. 3-Hydroxyanthranilate:oxygen 3,4-oxidoreductase (decyclizing) (MNXR153_i), EC 1.13.11.6
   H(+) + cis,cis-2-amino-3-(3-oxoprop-1-enyl)but-2-enedioate ⇌ 3-hydroxyanthranilate + dioxygen  (intracellular)

15. Tryptamine:oxygen oxidoreductase(deaminating) (MNXR5148_i), EC 1.4.3.21, 1.4.3.22, 1.4.3.4
   H(+) + H2O + dioxygen + tryptaminium ⇌ H(+) + NH4(+) + hydrogen peroxide + indole-3-acetaldehyde  (intracellular)
   Genes: azo2784 or MetaCyc_GCO7_3029_MONOMER

16. Indole-3-acetaldehyde:NAD+ oxidoreductase (MNXR654_i), EC 1.2.1.3
   H2O + indole-3-acetaldehyde + NAD(+) ⇌ 2 H(+) + NADH(2-) + indole-3-acetate  (intracellular)
   Genes: azo0215 or azo2119 or azo2852 or azo2939 or MetaCyc_GCO7_461_MONOMER or MetaCyc_GCO7_3097_MONOMER or MetaCyc_GCO7_3184_MONOMER or MetaCyc_GCO7_3299_MONOMER

17. Indole-3-acetamide amidohydrolase (MNXR55042_i), EC 3.5.1.4
   H2O + indole-3-acetamide ⇌ NH4(+) + indole-3-acetate  (intracellular)
   Genes: azo1956 or azo2357 or MetaCyc_GCO7_2202_MONOMER or MetaCyc_GCO7_2603_MONOMER

18. 3-Indoleacetonitrile aminohydrolase (MNXR3912_i), EC 3.5.5.1
   H(+) + indole-3-acetonitrile + 2 H2O ⇌ H(+) + NH4(+) + indole-3-acetate  (intracellular)
   Genes: azo1295

19. indole-3-acetaldehyde:oxygen oxidoreductase (MNXR5832_i), EC 1.2.3.7
   H2O + dioxygen + indole-3-acetaldehyde ⇌ H(+) + hydrogen peroxide + indole-3-acetate  (intracellular)

20. L-tryptophan:oxygen 2-oxidoreductase (decarboxylating) (MNXR7538_i), EC 1.13.12.3
   dioxygen + L-tryptophan zwitterion ⇌ CO(2) + H2O + indole-3-acetamide  (intracellular)

21. L-Tryptophan decarboxy-lyase (MNXR3344_i), EC 4.1.1.28
   H(+) + L-tryptophan zwitterion ⇌ CO(2) + tryptaminium  (intracellular)

22. Acetyl-CoA:acetyl-CoA C-acetyltransferase (MNXR341_i), EC 2.3.1.16, 2.3.1.9
   CoA + acetoacetyl-CoA(4-) ⇌ 2 acetyl-CoA(4-)  (intracellular)
   Genes: azo0393 or azo0464 or azo2172 or azo2497

23. L-Tryptophan:2-oxoglutarate aminotransferase (MNXR32513_i), EC 2.6.1.27
   2-oxoglutarate + L-tryptophan zwitterion ⇌ 3-(indol-3-yl)pyruvate + L-glutamate  (intracellular)
   Genes: MetaCyc_GCO7_1856_MONOMER

Genes: azo0465, azo0468, azo0301, azo1028, azo3040, azo0790, azo1927, azo3043, azo0393, azo0464, azo2172, azo2497, azo1924, azo1930, azo3768, azo2989, azo2784, azo1555, azo2435, MetaCyc_GCO7_2681_MONOMER, MetaCyc_GCO7_3029_MONOMER, azo0215, azo2119, azo2852, azo2939, MetaCyc_GCO7_461_MONOMER, MetaCyc_GCO7_3097_MONOMER, MetaCyc_GCO7_3184_MONOMER, MetaCyc_GCO7_3299_MONOMER, azo1956, azo2357, MetaCyc_GCO7_2202_MONOMER, MetaCyc_GCO7_2603_MONOMER, azo1295, MetaCyc_GCO7_2788_MONOMER, MetaCyc_GCO7_1856_MONOMER